EMBL GEMs Christensenella minuta DSM 22607: genome-scale metabolic model of Christensenella minuta DSM 22607
Built automatically with CarveMe from the RefSeq genome (Machado et al. 2018, PMID 30192979).

The model has 1225 reactions, 934 metabolites and 556 genes. Metabolites by compartment: cytosol 706, extracellular space 115, periplasm 113.
The model file names no subsystems; reactions are grouped by the subsystem or pathway that their identifiers have in BiGG, VMH, KEGG or MetaCyc, so a group may be only a fragment of its pathway.

Subsystems (reactions, genes):
- Exchange and demand reactions: 116, 0
- Cell Envelope Biosynthesis: 108, 35
- Glycerophospholipid metabolism: 92, 14
- Alternate Carbon Metabolism: 90, 90
- Nucleotide Salvage Pathway: 76, 44
- Transport, Inner Membrane: 73, 23
- Cofactor and Prosthetic Group Biosynthesis: 71, 42
- Transport: 59, 57
- Membrane Lipid Metabolism: 41, 10
- Transport, extracellular: 29, 9
- Arginine and proline metabolism: 27, 20
- Inorganic Ion Transport and Metabolism: 26, 13
- Transport, Outer Membrane Porin: 24, 0
- Tyrosine, Tryptophan, and Phenylalanine Metabolism: 23, 30
- Glycolysis / Gluconeogenesis: 21, 32
- Reactions with no subsystem: 19, 15
- Purine and Pyrimidine Biosynthesis: 18, 21
- Valine, leucine, and isoleucine metabolism: 14, 12
- Methionine Metabolism: 14, 12
- Threonine and Lysine Metabolism: 14, 16
- Pyruvate metabolism: 11, 13
- Cysteine Metabolism: 11, 10
- Pentose phosphate pathway: 11, 14
- Amino Acid Metabolism: 10, 8
- Murein Recycling: 10, 5
- Murein Biosynthesis: 10, 3
- Histidine metabolism: 9, 10
- Citric Acid Cycle: 8, 7
- Folate Metabolism: 8, 7
- Glycine and Serine Metabolism: 8, 11
- Amino acids and related molecules: 7, 5
- Aromatic Compound degradation: 6, 2
- Methylglyoxal Metabolism: 6, 6
- Central Metabolism: 6, 7
- NAD Metabolism: 6, 4
- 4 hydroxyphenylacetate catabolism: 5, 2
- Lipids: 5, 2
- Alanine and Aspartate Metabolism: 5, 7
- Glutamate metabolism: 5, 10
- Transport, Outer Membrane: 4, 0
- Fructose and mannose metabolism: 4, 5
- Energy Metabolism: 4, 7
- Lipopolysaccharide Biosynthesis / Recycling: 4, 0
- Butanoate metabolism: 3, 2
- Fatty Acid Degradation: 3, 3
- Lysine biosynthesis: 3, 2
- Nucleotide Metabolism: 3, 3
- Glycerolipid metabolism: 3, 5
- Valine, leucine and isoleucine degradation: 3, 2
- Fatty acid activation: 3, 1
- Galactose metabolism: 3, 1
- Anaplerotic Reactions: 3, 2
- Vitamins and Cofactor Biosynthesis: 3, 3
- Pentose and glucuronate interconversions: 3, 2
- PHAs Metabolism: 2, 0
- Propanoate metabolism: 2, 2
- Nucleotides and nucleic acids: 2, 1
- Tryptophan metabolism: 2, 4
- Sulfur metabolism: 2, 1
- Carbohydrates and related molecules: 2, 1
- Starch and sucrose metabolism: 2, 3
- Purine metabolism: 2, 1
- Secondary transporters: 2, 0
- Folate biosynthesis: 2, 0
- Polyprenyl Metabolism: 2, 1
- Glucan Metabolism: 2, 1
- Glyoxylate and dicarboxylate metabolism: 2, 1
- Biomass and maintenance functions: 2, 3
- Gluconeogenesis: 2, 1
- Fatty Acid Metabolism: 2, 0
- Respiration: 2, 2
- Glycine, serine, alanine, and threonine metabolism: 2, 1
- Xylan Metabolism: 2, 1
- 1 2 Propanediol Catabolism: 1, 0
- Benzoate degradation: 1, 1
- Urea cycle and metabolism of amino groups: 1, 1
- Aminosugars metabolism: 1, 0
- Riboflavin metabolism: 1, 1
- Alternate Carbon, Butanediol Metabolism: 1, 4
- Nucleotides: 1, 1
- IMP Biosynthesis: 1, 0
- Glycine, serine and threonine metabolism: 1, 1
- Alternate Carbon and Nitrogen source, Amines and Polyamines Metabolism: 1, 1
- Nitrogen metabolism: 1, 1
- Cellulose Metabolism: 1, 0
- Other Amino Acid Metabolism: 1, 1
- Pyrimidine metabolism: 1, 1
- Phenylacetyl-CoA pathway: 1, 0
- Mannan Metabolism: 1, 0
- Putative Transporters: 1, 1
- Glyoxylate Metabolism: 1, 1
- Glutathione metabolism: 1, 2
- Nitrite metabolism: 1, 1
- Laminarine Metabolism: 1, 1
- Nicotinate and nicotinamide metabolism: 1, 1
- Nitrate Reduction Pathway: 1, 0
- Photorespiration/Glyoxylate Degredation: 1, 1
- TCA cycle: 1, 2
- Phenylalanine metabolism: 1, 0
- Pyridoxine Metabolism: 1, 0
- Raffinose Metabolism: 1, 1
- PEP-dependent transporter: 1, 0
- Alanine, aspartate and glutamate metabolism: 1, 1
- Oxidoreduction of electron transfer metabolites: 1, 1
- SUC transport: 1, 0
- Sulfur Cysteine and methionine metabolism: 1, 0
- Lipopolysaccharide biosynthesis: 1, 1
- Oxidative Phosphorylation: 1, 2
- Aminosugar metabolism: 1, 1

Biomass reaction Biomass reaction: 0.000215957 10-Formyltetrahydrofolate + 0.497466 L-Alanine + 0.000215957 S-Adenosyl-L-methionine + 0.286451 L-Arginine + 0.233442 L-Asparagine + 0.233442 L-Aspartate + 52.4155 ATP + 0.00504062 Calcium + 0.00504062 Chloride + 0.000557809 Coenzyme A + 9.68419e-05 Co2+ + 0.129292 CTP + 0.000686609 Cu2+ + 0.0886878 L-Cysteine + 0.0253397 DATP + 0.0261638 DCTP + 0.0261638 DGTP + 0.0253397 DTTP + 0.000215957 Flavin adenine dinucleotide oxidized + 0.00650293 Fe2+ + 0.00756142 Fe3+ + 0.254849 L-Glutamine + 0.254849 L-Glutamate + 0.59329 Glycine + 0.208303 GTP + 47.0666 H2O + 0.0917461 L-Histidine + 0.281354 L-Isoleucine + 0.189029 Potassium + 0.436303 L-Leucine + 0.332324 L-Lysine + 0.148832 L-Methionine + 0.00840103 Magnesium + 0.000215957 5,10-Methylenetetrahydrofolate + 0.000669178 Mn2+ + 9.68419e-05 Menaquinol 8 + 0.00177318 Nicotinamide adenine dinucleotide + 0.000432883 Nicotinamide adenine dinucleotide phosphate + 0.179414 L-Phenylalanine + 0.214074 L-Proline + 0.000215957 Pyridoxal 5'-phosphate + 0.000215957 Riboflavin + 0.208977 L-Serine + 0.004201 Sulfate + 0.000215957 5,6,7,8-Tetrahydrofolate + 0.000215957 Thiamine diphosphate + 0.245675 L-Threonine + 0.0550478 L-Tryptophan + 0.133541 L-Tyrosine + 0.0968419 Undecaprenyl-diphospho-N-acetylmuramoyl-(N-acetylglucosamine)-L-ala-D-glu-meso-2,6-diaminopimeloyl-D-ala-D-ala + 0.139553 UTP + 0.409798 L-Valine + 0.000330231 Zinc => 52.2462 ADP + 52.2462 H+ + 52.242 Phosphate + 0.749462 Diphosphate